Cardiolipin Biosynthesis CL(8:0/i-14:0/i-15:0/16:0) (SMP0497391)

Organism: Mus musculus
Category: Metabolite Pathway / Metabolic

Reactions among these elements
1. Dihydroxyacetone phosphate + NADH => Glycerol 3-phosphate + NAD; catalysed by Glycerol-3-phosphate dehydrogenase [NAD(+)], cytoplasmic (Gpd1)
2. Octanoyl-CoA + Glycerol 3-phosphate => Coenzyme A + LysoPA(8:0/0:0); catalysed by Glycerol-3-phosphate acyltransferase (Gpam)
3. LysoPA(8:0/0:0) + Isotetradecanoyl-CoA => Coenzyme A + PA(8:0/i-14:0); catalysed by 1-Acyl-sn-glycerol-3-phosphate acyltransferase epsilon

Proteins
Glycerol-3-phosphate dehydrogenase [NAD(+)], cytoplasmic (Gpd1, P13707); Glycerol-3-phosphate dehydrogenase [NAD(+)], cytoplasmic (Gpd1, Q5DTS5); 1-Acyl-sn-glycerol-3-phosphate acyltransferase epsilon (Agpat5, Q9D1E8); 1-acyl-sn-glycerol-3-phosphate acyltransferase epsilon (Agpat5, Q8CGN6); Phosphatidate cytidylyltransferase 2 (Cds2, Q99L43); Phosphatidate cytidylyltransferase 2 (Cds2, Q6NSU1); CDP-diacylglycerol--glycerol-3-phosphate 3-phosphatidyltransferase, mitochondrial (Pgs1, Q8BHF7); CDP-diacylglycerol--glycerol-3-phosphate 3-phosphatidyltransferase, mitochondrial (Pgs1, Q8R4R7); Phosphatidylglycerophosphatase and protein-tyrosine phosphatase 1 (Ptpmt1, Q66GT5); Phosphatidylglycerophosphatase and protein-tyrosine phosphatase 1 (Ptpmt1, Q9D622); Glycerol-3-phosphate acyltransferase; Cardiolipin synthase

Genes in the diagram
Gpam, Crls1

Metabolites
Coenzyme A; Cytidine monophosphate; Cytidine triphosphate; Dihydroxyacetone phosphate; Glycerol 3-phosphate; Hydrogen Ion; Isotetradecanoyl-CoA; LysoPA(8:0/0:0); NAD; NADH; Octanoyl-CoA; PA(8:0/i-14:0); PG(16:0/16:0); Phosphate; Pyrophosphate; Water

Description
Cardiolipin (CL) is an important component of the inner mitochondrial membrane where it constitutes about 20% of the total lipid composition. It is essential for the optimal function of numerous enzymes that are involved in mitochondrial energy metabolism (Wikipedia). Cardiolipin biosynthesis occurs mainly in the mitochondria, but there also exists an alternative synthesis route for CDP-diacylglycerol that takes place in the endoplasmic reticulum. This second route may supplement this pathway. All membrane-localized enzymes are coloured dark green in the image. First, dihydroxyacetone phosphate (or glycerone phosphate) from glycolysis is used by the cytosolic enzyme glycerol-3-phosphate dehydrogenase [NAD(+)] to synthesize sn-glycerol 3-phosphate. Second, the mitochondrial outer membrane enzyme glycerol-3-phosphate acyltransferase esterifies an acyl-group to the sn-1 position of sn-glycerol 3-phosphate to form 1-acyl-sn-glycerol 3-phosphate (lysophosphatidic acid or LPA). Third, the enzyme 1-acyl-sn-glycerol-3-phosphate acyltransferase converts LPA into phosphatidic acid (PA or 1,2-diacyl-sn-glycerol 3-phosphate) by esterifying an acyl-group to the sn-2 position of the glycerol backbone. PA is then transferred to the inner mitochondrial membrane to continue cardiolipin synthesis. Fourth, magnesium-dependent phosphatidate cytidylyltransferase catalyzes the conversion of PA into CDP-diacylglycerol. Fifth, CDP-diacylglycerol--glycerol-3-phosphate 3-phosphatidyltransferase synthesizes phosphatidylglycerophosphate (PGP). Sixth, phosphatidylglycerophosphatase and protein-tyrosine phosphatase dephosphorylates PGP to form phosphatidylglycerol (PG). Last, cardiolipin synthase catalyzes the synthesis of cardiolipin by transferring a phosphatidyl group from a second CDP-diacylglycerol to PG. It requires a divalent metal cation cofactor.

References
PMID 3027100, PMID 3755721, PMID 3015943, PMID 1721057, PMID 16682971, PMID 16141072